# Ribosome - Halorubrum sp. CBA1229
KEGG pathway halq03010
Organism: Halorubrum sp. CBA1229 (Prokaryotes > Archaea > Methanobacteriota > Halorubrum)
Genes are placed on KEGG's reference pathway by orthology. The organism may not use every step.
Class: Genetic Information Processing > Translation

Genes:
Hrr1229_006815: 16S ribosomal RNA [K01977]
Hrr1229_014135: 16S ribosomal RNA [K01977]
Hrr1229_006805: 23S ribosomal RNA [K01980]
Hrr1229_014145: 23S ribosomal RNA [K01980]
rrf (Hrr1229_006800): 5S ribosomal RNA [K01985]
rrf (Hrr1229_014150): 5S ribosomal RNA [K01985]
Hrr1229_003185: 30S ribosomal protein S3ae [K02984]
Hrr1229_008720: 30S ribosomal protein S4e [K02987]
Hrr1229_011390: 30S ribosomal protein S6e [K02991]
Hrr1229_010040: 30S ribosomal protein S8e [K02995]
Hrr1229_009060: 30S ribosomal protein S17e [K02962]
Hrr1229_009250: 30S ribosomal protein S19e [K02966]
rps24e (Hrr1229_008975): 30S ribosomal protein S24e [K02974]
Hrr1229_000130: 30S ribosomal protein S27e [K02978]
Hrr1229_012360: 30S ribosomal protein S28e [K02979]
Hrr1229_013085: 30S ribosomal protein S2 [K02967]
Hrr1229_008690: 30S ribosomal protein S3 [K02982]
Hrr1229_013035: 30S ribosomal protein S4 [K02986]
Hrr1229_008760: 30S ribosomal protein S5 [K02988]
Hrr1229_006435: 30S ribosomal protein S7 [K02992]
Hrr1229_008735: 30S ribosomal protein S8 [K02994]
Hrr1229_013065: 30S ribosomal protein S9 [K02996]
Hrr1229_006135: 30S ribosomal protein S10 [K02946]
Hrr1229_013040: 30S ribosomal protein S11 [K02948]
Hrr1229_006430: 30S ribosomal protein S12 [K02950]
Hrr1229_013030: 30S ribosomal protein S13 [K02952]
Hrr1229_008730: 30S ribosomal protein S14 [K02954]
Hrr1229_003170: 30S ribosomal protein S15 [K02956]
Hrr1229_008705: 30S ribosomal protein S17 [K02961]
Hrr1229_008680: 30S ribosomal protein S19 [K02965]
Hrr1229_008665: 50S ribosomal protein L4 [K02930]
Hrr1229_012365: 50S ribosomal protein L7ae [K02936]
Hrr1229_006610: 50S ribosomal protein L16 [K02866]
Hrr1229_004475: 50S ribosomal protein L15e [K02877]
Hrr1229_013055: 50S ribosomal protein L18e [K02883]
Hrr1229_000560: 50S ribosomal protein L18a [K02944]
Hrr1229_008750: 50S ribosomal protein L19e [K02885]
Hrr1229_009535: 50S ribosomal protein L21e [K02889]
Hrr1229_012355: 50S ribosomal protein L24e [K02896]
Hrr1229_000550: 50S ribosomal protein L31e [K02910]
Hrr1229_008745: 50S ribosomal protein L32e [K02912]
Hrr1229_012200: 50S ribosomal protein L37e [K02922]
Hrr1229_002895: 50S ribosomal protein L37ae [K02921]
Hrr1229_000545: 50S ribosomal protein L39e [K02924]
Hrr1229_004900: 50S ribosomal protein L40e [K02927]
Hrr1229_000125: 50S ribosomal protein L44e [K02929]
Hrr1229_007930: 50S ribosomal protein L1 [K02863]
Hrr1229_008675: 50S ribosomal protein L2 [K02886]
Hrr1229_008660: 50S ribosomal protein L3 [K02906]
Hrr1229_008725: 50S ribosomal protein L5 [K02931]
Hrr1229_008740: 50S ribosomal protein L6 [K02933]
Hrr1229_007935: 50S ribosomal protein L10 [K02864]
Hrr1229_012290: 50S ribosomal protein L11 [K02867]
Hrr1229_007940: 50S ribosomal protein P1 [K02869]
Hrr1229_013060: 50S ribosomal protein L13 [K02871]
Hrr1229_008710: 50S ribosomal protein L14 [K02874]
Hrr1229_008770: 50S ribosomal protein L15 [K02876]
Hrr1229_008755: 50S ribosomal protein L18 [K02881]
Hrr1229_008685: 50S ribosomal protein L22 [K02890]
Hrr1229_008670: 50S ribosomal protein L23 [K02892]
Hrr1229_008715: 50S ribosomal protein L24 [K02895]
rpmC (Hrr1229_008695): 50S ribosomal protein L29 [K02904]
Hrr1229_008765: 50S ribosomal protein L30 [K02907]
